One subsystem of Tropheryma_whipplei_str._Twist_SEED_model (yw595/SEED), a genome-scale metabolic model of Tropheryma whipplei str. Twist: 4 reactions and 4 genes.

reaction | equation | compartment | EC | gene rule | PMID
5-Methyltetrahydropteroyltri-L-glutamate:L-homocysteine | Homocysteine + 5-Methyltetrahydropteroyltri-L-glutamate <=> L-Methionine + Tetrahydropteroyltri-L-glutamate | cytosol | 2.1.1.14 | peg.162 | -
ATP:L-methione S-adenosyltransferase | H2O + ATP + L-Methionine => Phosphate + PPi + S-Adenosyl-L-methionine | cytosol | 2.5.1.6 | peg.360 | -
L-Homoserine:NADP+ oxidoreductase | NADP + L-Homoserine <=> NADPH + H+ + L-Aspartate4-semialdehyde | cytosol | 1.1.1.3 | peg.439 | -
ATP:L-homoserine O-phosphotransferase | ATP + L-Homoserine <=> ADP + O-Phospho-L-homoserine | cytosol | 2.7.1.39 | peg.437 | -

Genes: peg.162, peg.439, peg.360, peg.437

Subsystem: Methionine Biosynthesis